One subsystem of GCA_000742135.1 (dienerlab/2026_strain_course), a genome-scale metabolic model of an organism or community that the file does not name: 58 reactions and 8 genes.

1. D-Glucose-1-phosphate phosphohydrolase, EC 3.1.3.10
   H2O + Glucose-1-phosphate -> Phosphate + D-Glucose  (cytosol)
   Genes: KN046818_1_4670

2. ATP:D-glucose 6-phosphotransferase, EC 2.7.1.1, 2.7.1.2
   D-Glucose + ATP -> H+ + ADP + D-glucose-6-phosphate  (cytosol)
   Genes: KN046818_1_3863

3. alpha-D-Glucose 1-phosphate 1,6-phosphomutase, EC 5.4.2.2
   Glucose-1-phosphate <-> D-glucose-6-phosphate  (cytosol)
   Genes: KN046818_1_1194 or KN046818_1_4101

4. ITP:D-glucose 6-phosphotransferase, EC 2.7.1.1, 2.7.1.2
   D-Glucose + ITP -> H+ + D-glucose-6-phosphate + IDP  (cytosol)
   Genes: KN046818_1_3863

5. dATP:D-glucose 6-phosphotransferase, EC 2.7.1.1, 2.7.1.2
   D-Glucose + dATP -> H+ + D-glucose-6-phosphate + dADP  (cytosol)
   Genes: KN046818_1_3863

6. D-glucose:ubiquinone oxidoreductase, EC 1.1.5.2
   D-Glucose + Q -> Gluconolactone + QH2  (cytosol)
   Genes: KN046818_1_2374 or KN046818_1_589

7. D-Glucono-1,5-lactone lactonohydrolase, EC 3.1.1.17
   H2O + Gluconolactone -> H+ + GLCN  (cytosol)

8. gluconolactonase, EC 3.1.1.17
   H2O [cytosol] + Gluconolactone [cytosol] -> GLCN [cytosol] + H+ [extracellular space]

9. ATP:D-fructose 6-phosphotransferase, EC 2.7.1.1, 2.7.1.2
   ATP + D-Fructose -> H+ + ADP + D-fructose-6-phosphate  (cytosol)
   Genes: KN046818_1_1051 or KN046818_1_3863

10. ITP:D-fructose 6-phosphotransferase, EC 2.7.1.1, 2.7.1.2
   D-Fructose + ITP -> H+ + IDP + D-fructose-6-phosphate  (cytosol)
   Genes: KN046818_1_3863

11. D-Ribose 1,5-phosphomutase, EC 5.4.2.2
   Ribose 1-phosphate <-> ribose-5-phosphate  (cytosol)
   Genes: KN046818_1_1194 or KN046818_1_4101 or KN046818_1_440

12. dATP:D-fructose 6-phosphotransferase, EC 2.7.1.1, 2.7.1.2
   D-Fructose + dATP -> H+ + D-fructose-6-phosphate + dADP  (cytosol)
   Genes: KN046818_1_3863

13. ATP:D-mannose 6-phosphotransferase, EC 2.7.1.1, 2.7.1.2
   ATP + D-Mannose -> H+ + ADP + D-mannose-6-phosphate  (cytosol)
   Genes: KN046818_1_3863

14. ITP:D-mannose 6-phosphotransferase, EC 2.7.1.1, 2.7.1.2
   ITP + D-Mannose -> H+ + IDP + D-mannose-6-phosphate  (cytosol)
   Genes: KN046818_1_3863

15. dATP:D-mannose 6-phosphotransferase, EC 2.7.1.1, 2.7.1.2
   dATP + D-Mannose -> H+ + D-mannose-6-phosphate + dADP  (cytosol)
   Genes: KN046818_1_3863

16. ATP:D-glucosamine 6-phosphotransferase, EC 2.7.1.1, 2.7.1.2
   ATP + GLUM -> H+ + ADP + D-Glucosamine phosphate  (cytosol)
   Genes: KN046818_1_3863

17. ITP:D-glucosamine 6-phosphotransferase, EC 2.7.1.1, 2.7.1.2
   ITP + GLUM -> H+ + IDP + D-Glucosamine phosphate  (cytosol)
   Genes: KN046818_1_3863

18. dATP:D-glucosamine 6-phosphotransferase, EC 2.7.1.1, 2.7.1.2
   dATP + GLUM -> H+ + D-Glucosamine phosphate + dADP  (cytosol)
   Genes: KN046818_1_3863

19. L-Arabinono-1,5-lactone lactonohydrolase, EC 3.1.1.17
   H2O + L-Arabinono-1,5-lactone -> H+ + L-Arabinonate  (cytosol)

20. ATP:D-hexose 6-phosphotransferase, EC 2.7.1.1, 2.7.1.2
   ATP + D-Hexose -> ADP + D-Hexose 6-phosphate  (cytosol)
   Genes: KN046818_1_3863

21. ITP:D-hexose 6-phosphotransferase, EC 2.7.1.1, 2.7.1.2
   ITP + D-Hexose -> IDP + D-Hexose 6-phosphate  (cytosol)
   Genes: KN046818_1_3863

22. dATP:D-hexose 6-phosphotransferase, EC 2.7.1.1, 2.7.1.2
   dATP + D-Hexose -> dADP + D-Hexose 6-phosphate  (cytosol)
   Genes: KN046818_1_3863

23. ATP:D-hexose 6-phosphotransferase, EC 2.7.1.1, 2.7.1.2
   ATP + Sorbitol -> H+ + ADP + Sorbitol 6-phosphate  (cytosol)
   Genes: KN046818_1_3863

24. ITP:D-hexose 6-phosphotransferase, EC 2.7.1.1, 2.7.1.2
   ITP + Sorbitol -> H+ + IDP + Sorbitol 6-phosphate  (cytosol)
   Genes: KN046818_1_3863

25. dATP:D-hexose 6-phosphotransferase, EC 2.7.1.1, 2.7.1.2
   dATP + Sorbitol -> H+ + dADP + Sorbitol 6-phosphate  (cytosol)
   Genes: KN046818_1_3863

26. L-Gulono-1,4-lactone lactonohydrolase, EC 3.1.1.17
   H2O + L-Gulonolactone <-> H+ + Gulonate  (cytosol)

27. alpha-D-Hexose 1-phosphate 1,6-phosphomutase, EC 5.4.2.2
   alpha-D-Hexose 1-phosphate <-> alpha-D-Hexose 6-phosphate  (cytosol)
   Genes: KN046818_1_1194 or KN046818_1_4101

28. epsilon-Caprolactone lactonohydrolase, EC 3.1.1.17
   H2O + 2-Oxepanone -> H+ + 6-Hydroxyhexanoate  (cytosol)

29. L-Dehydroascorbate lactonohydrolase, EC 3.1.1.17
   H2O + Dehydroascorbate -> 2,3-Dioxo-L-gulonate  (cytosol)

30. N-acetyl-D-galactosamine 1-phosphatase (periplasm), EC 3.1.3.10
   H2O + N-Acetyl-D-galactosamine 1-phosphate -> Phosphate + H+ + N-Acetyl-D-chondrosamine  (cytosol)
   Genes: KN046818_1_4670

31. N-acetyl-D-glucosamine 1-phosphatase (periplasm), EC 3.1.3.10
   H2O + N-Acetyl-D-glucosamine1-phosphate -> Phosphate + N-Acetyl-D-glucosamine  (cytosol)
   Genes: KN046818_1_4670

32. D-galactose 1-phosphatase, EC 3.1.3.10
   H2O + D-Galactose 1-phosphate -> Phosphate + Galactose  (cytosol)
   Genes: KN046818_1_4670

33. alpha-D-glucose 1,6-phosphomutase, EC 5.4.2.2
   Glucose-1-phosphate <-> beta-D-Glucose 6-phosphate  (cytosol)
   Genes: KN046818_1_1194 or KN046818_1_4101

34. D-Glucose-1-phosphate phosphohydrolase, EC 3.1.3.10
   H2O + Glucose-1-phosphate -> Phosphate + beta-D-Glucose  (cytosol)
   Genes: KN046818_1_4670

35. ATP:beta-D-glucose 6-phosphotransferase, EC 2.7.1.1, 2.7.1.2
   beta-D-Glucose + ATP -> H+ + ADP + beta-D-Glucose 6-phosphate  (cytosol)
   Genes: KN046818_1_3863

36. ITP:D-glucose 6-phosphotransferase, EC 2.7.1.1, 2.7.1.2
   beta-D-Glucose + ITP -> H+ + IDP + beta-D-Glucose 6-phosphate  (cytosol)
   Genes: KN046818_1_3863

37. dATP:D-glucose 6-phosphotransferase, EC 2.7.1.1, 2.7.1.2
   beta-D-Glucose + dATP -> H+ + dADP + beta-D-Glucose 6-phosphate  (cytosol)
   Genes: KN046818_1_3863

38. D-glucose:ubiquinone oxidoreductase, EC 1.1.5.2
   beta-D-Glucose + Q -> Gluconolactone + QH2  (cytosol)
   Genes: KN046818_1_2374 or KN046818_1_589

39. ATP:D-fructose 6-phosphotransferase, EC 2.7.1.1, 2.7.1.2
   ATP + D-Fructose -> H+ + ADP + 6-O-phosphonato-beta-D-fructofuranose  (cytosol)
   Genes: KN046818_1_1051 or KN046818_1_3863

40. ITP:D-fructose 6-phosphotransferase, EC 2.7.1.1, 2.7.1.2
   D-Fructose + ITP -> H+ + IDP + 6-O-phosphonato-beta-D-fructofuranose  (cytosol)
   Genes: KN046818_1_3863

41. alpha-D-glucose-1-phosphate phosphohydrolase, EC 3.1.3.10
   H2O + Glucose-1-phosphate -> Phosphate + ALPHA-D-GLUCOSE  (cytosol)
   Genes: KN046818_1_4670

42. ITP:D-glucose 6-phosphotransferase, EC 2.7.1.1, 2.7.1.2
   ITP + ALPHA-D-GLUCOSE -> H+ + IDP + 6-O-phosphonato-alpha-D-glucopyranose  (cytosol)
   Genes: KN046818_1_3863

43. dATP:D-glucose 6-phosphotransferase, EC 2.7.1.1, 2.7.1.2
   dATP + ALPHA-D-GLUCOSE -> H+ + dADP + 6-O-phosphonato-alpha-D-glucopyranose  (cytosol)
   Genes: KN046818_1_3863

44. ATP:alpha-D-glucose 6-phosphotransferase, EC 2.7.1.1, 2.7.1.2
   ATP + ALPHA-D-GLUCOSE -> H+ + ADP + 6-O-phosphonato-alpha-D-glucopyranose  (cytosol)
   Genes: KN046818_1_3863

45. D-glucose:ubiquinone oxidoreductase, EC 1.1.5.2
   Q + ALPHA-D-GLUCOSE -> Gluconolactone + QH2  (cytosol)
   Genes: KN046818_1_2374 or KN046818_1_589

46. D-Ribose 1,5-phosphomutase, EC 5.4.2.2
   Ribose 1-phosphate <-> alpha-D-Ribose 5-phosphate  (cytosol)
   Genes: KN046818_1_1194 or KN046818_1_4101 or KN046818_1_440

47. dATP:D-fructose 6-phosphotransferase, EC 2.7.1.1, 2.7.1.2
   D-Fructose + dATP -> H+ + dADP + 6-O-phosphonato-beta-D-fructofuranose  (cytosol)
   Genes: KN046818_1_3863

48. ATP:D-mannose 6-phosphotransferase, EC 2.7.1.1, 2.7.1.2
   ATP + ALPHA-D-MANNOSE -> H+ + ADP + D-mannose-6-phosphate  (cytosol)
   Genes: KN046818_1_3863

49. ATP:D-mannose 6-phosphotransferase, EC 2.7.1.1, 2.7.1.2
   ATP + beta-D-Mannose -> H+ + ADP + D-mannose-6-phosphate  (cytosol)
   Genes: KN046818_1_3863

50. ITP:D-mannose 6-phosphotransferase, EC 2.7.1.1, 2.7.1.2
   ITP + ALPHA-D-MANNOSE -> H+ + IDP + D-mannose-6-phosphate  (cytosol)
   Genes: KN046818_1_3863

51. ITP:D-mannose 6-phosphotransferase, EC 2.7.1.1, 2.7.1.2
   ITP + beta-D-Mannose -> H+ + IDP + D-mannose-6-phosphate  (cytosol)
   Genes: KN046818_1_3863

52. dATP:D-mannose 6-phosphotransferase, EC 2.7.1.1, 2.7.1.2
   dATP + ALPHA-D-MANNOSE -> H+ + D-mannose-6-phosphate + dADP  (cytosol)
   Genes: KN046818_1_3863

53. dATP:D-mannose 6-phosphotransferase, EC 2.7.1.1, 2.7.1.2
   dATP + beta-D-Mannose -> H+ + D-mannose-6-phosphate + dADP  (cytosol)
   Genes: KN046818_1_3863

54. ATP:D-glucosamine 6-phosphotransferase, EC 2.7.1.1, 2.7.1.2
   ATP + beta-D-Glucosamine -> H+ + ADP + D-Glucosamine phosphate  (cytosol)
   Genes: KN046818_1_3863

55. ITP:D-glucosamine 6-phosphotransferase, EC 2.7.1.1, 2.7.1.2
   ITP + beta-D-Glucosamine -> H+ + IDP + D-Glucosamine phosphate  (cytosol)
   Genes: KN046818_1_3863

56. dATP:D-glucosamine 6-phosphotransferase, EC 2.7.1.1, 2.7.1.2
   dATP + beta-D-Glucosamine -> H+ + D-Glucosamine phosphate + dADP  (cytosol)
   Genes: KN046818_1_3863

57. ATP:D-fructose 6-phosphotransferase, EC 2.7.1.1, 2.7.1.2
   ATP + FRUCTOSE -> H+ + ADP + 6-O-phosphonato-beta-D-fructofuranose  (cytosol)
   Genes: KN046818_1_1051 or KN046818_1_3863

58. alpha-D-glucose-1-phosphate phosphohydrolase, EC 3.1.3.10
   H2O + Glucose-1-phosphate -> Phosphate + (2R,3S,4R,5R)-2,3,4,5,6-pentahydroxyhexanal  (cytosol)
   Genes: KN046818_1_4670

Genes: KN046818_1_3863, KN046818_1_4670, KN046818_1_1051, KN046818_1_1194, KN046818_1_4101, KN046818_1_440, KN046818_1_2374, KN046818_1_589

Subsystem: glucose and glucose-1-phosphate degradation